Peptidoglycan biosynthesis in an organism or community that the file does not name
Subsystem of iCTH775 (maranasgroup/iCTH669), a genome-scale metabolic model of an organism or community that the file does not name. It holds 5 reactions and 2 genes.
The model file names no subsystems; reactions are grouped by the subsystem or pathway that their identifiers have in BiGG, VMH, KEGG or MetaCyc, so a group may be only a fragment of its pathway.

reaction | equation | compartment | EC | gene rule | PMID
undecaprenyl-diphosphate phosphohydrolase | H2O_c + Bactoprenyl diphosphate c → 2 H plus c + Phosphate_c + Undecaprenylphosphate_c | cytosol | 3.6.1.27 | CLO1313_RS15125_CDS_1 [CLO1313_RS15125] | -
UDPMurAc(oyl-L-Ala-D-gamma-Glu-L-Lys-D-Ala-D-Ala):undecaprenyl-phosphate phospho-N-acetylmuramoyl-pentapeptide-transferase | UDPMurAcoyl L Ala D gamma Glu L Lys D Ala D Ala c + Undecaprenylphosphate_c → MurAcoyl L Ala D gamma Glu L Lys D Ala D Ala diphospho undecaprenol c + UMP_c | cytosol | 2.7.8.13 | CLO1313_RS06300_CDS_1 [CLO1313_RS06300] | -
UDP-N-acetylmuramoyl-L-alanyl-gamma-D-glutamyl-meso-2,6-diaminopimeloyl-D-alanyl-D-alanine:undecaprenyl-phosphate phospho-N-acetylmuramoyl-pentapeptide-transferase | Undecaprenylphosphate_c + UDP N acetylmuramoyl L alanyl D glutamyl 6 carboxy L lysyl D alanyl D alanine c → Undecaprenyl diphospho N acetylmuramoyl L alanyl D glutamyl meso 2 6 diaminopimeloyl D alanyl D alanine c + UMP_c | cytosol | 2.7.8.13 | CLO1313_RS06300_CDS_1 [CLO1313_RS06300] | -
glycyl-tRNA:undecaprenyl-diphospho-N-acetylmuramoyl-(N-acetylglucosamine)-L-alanyl-D-isoglutaminyl-L-lysyl-D-alanyl-D-alanine N6-glycyltransferase | Glycyl tRNAGly c + Undecaprenyl diphospho N acetylmuramoyl N acetylglucosamine L alanyl D isoglutaminyl L lysyl D alanyl D alanine c → H plus c + tRNAGly_c + cpd17666_c | cytosol | 2.3.2.-, 2.3.2.16 | - | -
L-alanyl-tRNA:undecaprenyl-diphospho-N-acetylmuramoyl-(N-acetylglucosamine)-L-alanyl-gamma-D-glutamyl-L-lysyl-D-alanyl-D-alanine N6-alanyltransferase | L Alanyl tRNA c + Undecaprenyl diphospho N acetylmuramoyl N acetylglucosamine L alanyl gamma D glutamyl L lysyl D alanyl D alanine c → H plus c + tRNAAla_c + cpd17675_c | cytosol | 2.3.2.10 | - | -